Steroid hormone biosynthesis in Roseburia sp. CAG:471 (metagenomic species pangenome msp_0733)
Subsystem of Gut microbiome atlas model msp_0733, a genome-scale metabolic model of Roseburia sp. CAG:471 (metagenomic species pangenome msp_0733). It holds 4 reactions.
The model file names no subsystems; reactions are grouped by the subsystem or pathway that their identifiers have in BiGG, VMH, KEGG or MetaCyc, so a group may be only a fragment of its pathway.

reaction | equation | compartment | EC | gene rule | PMID
rxn02444: 3beta-Hydroxyandrost-5-en-17-one 3-sulfate sulfohydrolase | H2O + Dehydroepiandrosterone sulfate -> Sulfate + H+ + DHA | cytosol | 3.1.6.2 | - | -
rxn14180: Cholesterol-sulfate sulfohydrolase | Sulfate + Cholesterol <-> H2O + Cholesterol sulfate | cytosol | 3.1.6.2 | - | -
rxn14238: Pregnenolone-sulfate sulfohydrolase | Sulfate + Pregnenolone <-> H2O + Pregnenolone sulfate | cytosol | 3.1.6.2 | - | -
rxn02798: Estrone 3-sulfate sulfohydrolase | H2O + Estrone 3-sulfate -> Sulfate + H+ + Estrone | cytosol | 3.1.6.1 | - | -